Latilactobacillus_curvatus_ELA214062_testmultiplegenomes (TheMEMOLab/SalmonMicrobialGenomeAtlas_SMGA): Arginine and proline metabolism
Organism: Latilactobacillus curvatus
4 reactions and 3 genes.

1. Creatinine iminohydrolase
   creatinine + H2O + H+ <-> N-Methylhydantoin + Ammonium  (cytosol)
   Genes: Latilactobacillus_curvatus_ELA214062__testmultiplegenomes.RAST.CDS.772

2. methylthioadenosine nucleosidase, EC 3.2.2.16, 3.2.2.9
   5-Methylthioadenosine + H2O -> 5-Methylthio-D-ribose + Adenine  (cytosol)
   Genes: Latilactobacillus_curvatus_ELA214062__testmultiplegenomes.RAST.CDS.1538 and Latilactobacillus_curvatus_ELA214062__testmultiplegenomes.RAST.CDS.1538

3. L-ProlineNADP+ 5-oxidoreductase
   NADP+ + L-proline <-> 1-Pyrroline-5-carboxylate + 2 H+ + NADPH  (cytosol)
   Genes: Latilactobacillus_curvatus_ELA214062__testmultiplegenomes.RAST.CDS.1770

4. L-ProlineNAD+ 5-Oxidoreductase, EC 1.5.1.2, 1.5.99.8
   NAD+ + L-proline -> 1-Pyrroline-5-carboxylate + 2 H+ + NADH  (cytosol)
   Genes: Latilactobacillus_curvatus_ELA214062__testmultiplegenomes.RAST.CDS.1770